One subsystem of Path2Models BMID000000141131, a genome-scale metabolic model of Mahella australiensis (strain DSM 15567 / CIP 107919 / 50-1 BON): 30 reactions and 39 genes.
The model assigns no subsystems; reactions are grouped by the KEGG pathway of their KEGG reaction, so a group may be only a fragment of its pathway. Arrows are two-way because the pipeline did not curate directions.

reaction | equation | compartment | EC | gene rule | PMID
ATP:L-aspartate 4-phosphotransferase | ATP + L-aspartate(1-) <-> 4-phosphonato-L-aspartic acid(2-) + ADP | intracellular | 2.7.2.4 | Mahau_0706 or MetaCyc_GH33_729_MONOMER | -
L-Aspartate-4-semialdehyde:NADP+ oxidoreductase (phosphorylating) | H(+) + 4-phosphonato-L-aspartic acid(2-) + NADPH <-> L-aspartate 4-semialdehyde + NADP(+) + phosphate | intracellular | 1.2.1.11 | Mahau_0735 or MetaCyc_GH33_759_MONOMER | -
L-Homoserine:NAD+ oxidoreductase | H(+) + NADH(2-) + L-aspartate 4-semialdehyde <-> L-homoserine zwitterion + NAD(+) | intracellular | 1.1.1.3 | Mahau_0703 | -
L-homoserine:NADP+ oxidoreductase | H(+) + L-aspartate 4-semialdehyde + NADPH <-> L-homoserine zwitterion + NADP(+) | intracellular | 1.1.1.3 | Mahau_0703 or MetaCyc_GH33_726_MONOMER | -
Acetyl-CoA:L-homoserine O-acetyltransferase | CoA + O-acetyl-L-homoserine zwitterion <-> acetyl-CoA(4-) + L-homoserine zwitterion | intracellular | 2.3.1.31 | Mahau_1387 or MetaCyc_GH33_1424_MONOMER | -
acetyl-CoA:L-serine O-acetyltransferase | CoA + O-acetyl-L-serine zwitterion <-> acetyl-CoA(4-) + L-serine | intracellular | 2.3.1.30 | Mahau_1473 or MetaCyc_GH33_1511_MONOMER | -
3-Mercaptolactate:NAD+ oxidoreductase | H(+) + NADH(2-) + 3-mercaptopyruvate <-> NAD(+) + 3-Mercaptolactate | intracellular | 1.1.1.27 | Mahau_0488 | -
5-Methylthio-5-deoxy-D-ribose-1-phosphate ketol-isomerase | S-methyl-5-thio-alpha-D-ribose 1-phosphate(2-) <-> S-methyl-5-thio-D-ribulose 1-phosphate(2-) | intracellular | 5.3.1.23 | Mahau_1871 or MetaCyc_GH33_1917_MONOMER | -
S-methyl-5-thio-D-ribulose-1-phosphate hydro-lyase | H2O + 5-(methylsulfanyl)-2,3-dioxopentyl phosphate(2-) <-> S-methyl-5-thio-D-ribulose 1-phosphate(2-) | intracellular | 4.2.1.109 | MetaCyc_GH33_1917_MONOMER | -
S-methyl-5'-thioadenosine:phosphate S-methyl-5-thio-alpha-D-ribosyl-transferase | adenine + S-methyl-5-thio-alpha-D-ribose 1-phosphate(2-) <-> 5'-S-methyl-5'-thioadenosine + phosphate | intracellular | 2.4.2.28 | Mahau_1873 or MetaCyc_GH33_1919_MONOMER | -
S-adenosylmethioninamine:putrescine 3-aminopropyltransferase | H(+) + spermidine(3+) + 5'-S-methyl-5'-thioadenosine <-> putrescine + S-adenosylmethioninaminium | intracellular | 2.5.1.16 | Mahau_0960 or MetaCyc_GH33_994_MONOMER | -
S-adenosyl-L-methionine carboxy-lyase [(5-deoxy-5-adenosyl)(3-aminopropyl)methylsulfonium-forming] | H(+) + S-adenosyl-L-methionine <-> CO(2) + S-adenosylmethioninaminium | intracellular | 4.1.1.50 | Mahau_1669 or MetaCyc_GH33_1711_MONOMER | -
S-adenosylmethioninamine:spermidine 3-aminopropyltransferase | H(+) + 5'-S-methyl-5'-thioadenosine + spermine(4+) <-> spermidine(3+) + S-adenosylmethioninaminium | intracellular | 2.5.1.16, 2.5.1.22 | Mahau_0960 | -
S-Adenosyl-L-homocysteine hydrolase | S-adenosyl-L-homocysteine + H2O <-> homocysteine zwitterion + adenosine | intracellular | 3.3.1.1 | Mahau_0327 or MetaCyc_GH33_335_MONOMER | -
5-Methyltetrahydrofolate:L-homocysteine S-methyltransferase | L-methionine zwitterion + (6S)-5,6,7,8-tetrahydrofolate <-> homocysteine zwitterion + 5-methyltetrahydrofolate(2-) | intracellular | 2.1.1.13, 2.1.1.14 | Mahau_0651 or Mahau_1083 or Mahau_0258 or MetaCyc_GH33_1118_MONOMER | -
S-Adenosyl-L-methionine:L-homocysteine S-methyltransferase | H(+) + S-adenosyl-L-homocysteine + L-methionine zwitterion <-> homocysteine zwitterion + S-adenosyl-L-methionine | intracellular | 2.1.1.-, 2.1.1.10 | Mahau_0258 or Mahau_0651 or Mahau_1083 or MetaCyc_GH33_260_MONOMER or MetaCyc_GH33_670_MONOMER | -
ATP:L-methionine S-adenosyltransferase | H2O + ATP + L-methionine zwitterion <-> diphosphate(3-) + S-adenosyl-L-methionine + phosphate | intracellular | 2.5.1.6 | Mahau_1832 or MetaCyc_GH33_1878_MONOMER | -
O-acetyl-L-homoserine:hydrogen sulfide S-(3-amino-3-carboxypropyl)transferase | O-acetyl-L-homoserine zwitterion + hydrogen sulfide <-> homocysteine zwitterion + acetate | intracellular | 2.5.1.49, 4.2.99.10, 4.2.99.8 | Mahau_1386 or MetaCyc_GH33_1423_MONOMER | -
O3-acetyl-L-serine:hydrogen-sulfide 2-amino-2-carboxyethyltransferase | acetate + L-cysteine zwitterion <-> O-acetyl-L-serine zwitterion + hydrogen sulfide | intracellular | 2.5.1.47, 2.5.1.49, 2.5.1.65, 4.2.99.8 | Mahau_0407 or MetaCyc_GH33_415_MONOMER | -
O3-Acetyl-L-serine acetate-lyase (adding hydrogen sulfide) | H(+) + S-sulfo-L-cysteine + acetate <-> trioxidosulfanidosulfate(1-) + O-acetyl-L-serine zwitterion | intracellular | 2.5.1.47, 2.5.1.48 | MetaCyc_GH33_415_MONOMER | -
O-acetyl-L-homoserine acetate-lyase (L-homocysteine forming) | H(+) + thioredoxin + trioxidosulfanidosulfate(1-) + O-acetyl-L-homoserine zwitterion <-> homocysteine zwitterion + thioredoxin disulfide + acetate + HSO(3)(-) | intracellular | 2.5.1.49 | Mahau_1386 | -
Trimethylaminoacetate:L-homosysteine S-methyltransferase | homocysteine zwitterion + betaine <-> N,N-dimethylglycine zwitterion + L-methionine zwitterion | intracellular | 2.1.1.5 | Mahau_0258 or Mahau_0651 or Mahau_1083 | -
5-Methyltetrahydropteroyltri-L-glutamate:L-homocysteine S-methyltransferase | homocysteine zwitterion + 5-methyltetrahydropteroyltri-L-glutamate(4-) <-> tetrahydropteroyltri-L-glutamate(4-) + L-methionine zwitterion | intracellular | 2.1.1.14 | Mahau_0258 or Mahau_0651 or Mahau_1083 | -
3-sulfolactate bisulfite-lyase | pyruvate + HSO(3)(-) <-> 3-sulfonatolactate(2-) | intracellular | 4.4.1.24 | Mahau_2704 or Mahau_2705 | -
L-cysteate:2-oxoglutarate aminotransferase | 2-oxoglutarate + L-cysteate(1-) <-> 3-sulfonatopyruvate(2-) + L-glutamate | intracellular | 2.6.1.1 | Mahau_0662 or MetaCyc_GH33_681_MONOMER or MetaCyc_GH33_683_MONOMER | -
3-sulfino-L-alanine:2-oxoglutarate aminotransferase | 2-oxoglutarate + 3-sulfino-L-alanine <-> 3-sulfinyl-pyruvate + L-glutamate | intracellular | 2.6.1.-, 2.6.1.1 | Mahau_0662 | -
L-Cysteine:2-oxoglutarate aminotransferase | 2-oxoglutarate + L-cysteine zwitterion <-> 3-mercaptopyruvate + L-glutamate | intracellular | 2.6.1.1, 2.6.1.3 | Mahau_0662 | -
L-cysteine:2-oxoglutarate aminotransferase | 2-oxoglutarate + L-cysteine zwitterion <-> 3-mercaptopyruvate + glutamate(1-) | intracellular | 2.6.1.1 | Mahau_0662 | -
1,2-dihydroxy-5-(methylthio)pent-1-en-3-one:oxygen oxidoreductase (formate-forming) | H(+) + 4-methylthio-2-oxobutanoate + formate <-> dioxygen + 1,2-dihydroxy-3-keto-5-methylthiopentene | intracellular | 1.13.11.54 | - | -
2-hydroxy-5-(methylthio)-3-oxopent-1-enyl phosphate phosphohydrolase | H2O + 5-(methylsulfanyl)-2,3-dioxopentyl phosphate(2-) <-> H(+) + 1,2-dihydroxy-3-keto-5-methylthiopentene + phosphate | intracellular | 3.1.3.77, 3.1.3.87 | MetaCyc_GH33_1728_MONOMER | -

Genes: Mahau_0706, MetaCyc_GH33_729_MONOMER, Mahau_0735, MetaCyc_GH33_759_MONOMER, Mahau_0703, MetaCyc_GH33_726_MONOMER, Mahau_1871, MetaCyc_GH33_1917_MONOMER, Mahau_1873, MetaCyc_GH33_1919_MONOMER, Mahau_0960, MetaCyc_GH33_994_MONOMER, Mahau_1669, MetaCyc_GH33_1711_MONOMER, Mahau_0651, Mahau_1083, Mahau_0258, MetaCyc_GH33_1118_MONOMER, Mahau_1832, MetaCyc_GH33_1878_MONOMER, Mahau_0327, MetaCyc_GH33_335_MONOMER, MetaCyc_GH33_260_MONOMER, MetaCyc_GH33_670_MONOMER, Mahau_0407, MetaCyc_GH33_415_MONOMER, Mahau_1473, MetaCyc_GH33_1511_MONOMER, Mahau_0662, MetaCyc_GH33_681_MONOMER, MetaCyc_GH33_683_MONOMER, Mahau_2704, Mahau_2705, Mahau_0488, Mahau_1387, MetaCyc_GH33_1424_MONOMER, Mahau_1386, MetaCyc_GH33_1423_MONOMER, MetaCyc_GH33_1728_MONOMER

Subsystem: Cysteine and methionine metabolism